Steroid hormone biosynthesis in Legionella lansingensis
Subsystem of 45067.5 (emmamglass/ProbioticsAndWomensHealth), a genome-scale metabolic model of Legionella lansingensis. It holds 10 reactions and 2 genes.
The model file names no subsystems; reactions are grouped by the subsystem or pathway that their identifiers have in BiGG, VMH, KEGG or MetaCyc, so a group may be only a fragment of its pathway.
The model names genes by KEGG entries, such as play:DNR44_008330. These are probably homologs, not this organism's own genes.

1. Cortol:NAD+ oxidoreductase, EC 1.1.1.53
   Cortol + NAD <-> Urocortisol + NADH + H+  (cytosol)
   Genes: play:DNR44_008330

2. Cortolone:NAD+ oxidoreductase, EC 1.1.1.53
   Cortolone + NAD <-> Urocortisone + NADH + H+  (cytosol)
   Genes: play:DNR44_008330

3. 3Alpha,20Alpha,21-Trihydroxy-5Beta-Pregnane-11-One:Nad+ Oxidoreductase, EC 1.1.1.53
   3alpha,20alpha,21-Trihydroxy-5beta-pregnane-11-one + NAD <-> 5beta-Pregnane-3alpha,21-diol-11,20-dione + NADH + H+  (cytosol)
   Genes: play:DNR44_008330

4. Pregnanediol:NAD+ oxidoreductase, EC 1.1.1.53
   Diol + NAD <-> 3alpha-Hydroxy-5beta-pregnane-20-one + NADH + H+  (cytosol)
   Genes: play:DNR44_008330

5. 17beta,20alpha-hydroxysteroid dehydrogenase, EC 1.1.1.51, 1.1.1.62
   Estradiol + NAD <-> Estrone + NADH + H+  (cytosol)
   Genes: metg:HT051_00245

6. 17beta,20alpha-hydroxysteroid dehydrogenase, EC 1.1.1.51, 1.1.1.62
   NADP + Estradiol <-> NADPH + H+ + Estrone  (cytosol)
   Genes: metg:HT051_00245

7. Androst-5-ene-3beta,17beta-diol:NADP+ oxidoreductase, EC 1.1.1.51
   Androstenediol + NADP <-> DHA + NADPH + H+  (cytosol)
   Genes: metg:HT051_00245

8. Androst-5-ene-3beta,17beta-diol:NAD+ oxidoreductase, EC 1.1.1.51
   NAD + Androstenediol <-> NADH + H+ + DHA  (cytosol)
   Genes: metg:HT051_00245

9. 3-Alpha (17-Beta)-Hydroxysteroid Dehydrogenase (Nad+), EC 1.1.1.239, 1.1.1.51, 1.1.1.63
   Testosterone + NAD <-> Androstenedione + NADH + H+  (cytosol)
   Genes: metg:HT051_00245

10. Testosterone 17-Beta-Dehydrogenase (Nadp+), EC 1.1.1.51, 1.1.1.64
   NADP + Testosterone <-> NADPH + H+ + Androstenedione  (cytosol)
   Genes: metg:HT051_00245